One subsystem of CBE_2026 (Harry-Pollitt/cbe_draft_gem), a genome-scale metabolic model of an organism or community that the file does not name: 12 reactions and 12 genes.
The model file names no subsystems; reactions are grouped by the subsystem or pathway that their identifiers have in BiGG, VMH, KEGG or MetaCyc, so a group may be only a fragment of its pathway.

1. L-arginine transport via ABC system, EC 7.4.2.1, 3.6.3.21
   L-Arginine [extracellular space] + ATP [cytosol] + H2O [cytosol] -> ADP [cytosol] + L-Arginine [cytosol] + H+ [cytosol] + Phosphate [cytosol]
   Genes: LKBDOH_01337 or LKBDOH_03537 or LKBDOH_04118 or (LKBDOH_00574 and LKBDOH_00575 and LKBDOH_00576)

2. L-asparagine transport via ABC system, EC 3.6.3.21
   L-Asparagine [extracellular space] + ATP [cytosol] + H2O [cytosol] -> ADP [cytosol] + L-Asparagine [cytosol] + H+ [cytosol] + Phosphate [cytosol]
   Genes: LKBDOH_03537 or LKBDOH_04118

3. Glycine transport via ABC system, EC 3.6.3.21
   ATP [cytosol] + Glycine [extracellular space] + H2O [cytosol] -> ADP [cytosol] + Glycine [cytosol] + H+ [cytosol] + Phosphate [cytosol]
   Genes: LKBDOH_03537 or LKBDOH_04118

4. L-lysine transport via ABC system, EC 7.4.2.1, 3.6.3.21
   ATP [cytosol] + H2O [cytosol] + L-Lysine [extracellular space] -> ADP [cytosol] + H+ [cytosol] + L-Lysine [cytosol] + Phosphate [cytosol]
   Genes: LKBDOH_03537 or LKBDOH_04118

5. NAabc
   ATP [cytosol] + H2O [cytosol] + Sodium [extracellular space] -> ADP [cytosol] + H+ [cytosol] + Sodium [cytosol] + Phosphate [cytosol]
   Genes: LKBDOH_03591

6. NO3abc, EC 3.6.3.26, 7.3.2.4
   ATP [cytosol] + H2O [cytosol] + Nitrate [extracellular space] -> ADP [cytosol] + H+ [cytosol] + Nitrate [cytosol] + Phosphate [cytosol]
   Genes: LKBDOH_04202 or LKBDOH_04203 or (LKBDOH_04203 and LKBDOH_04204)

7. PHEabc, EC 3.6.3.22, 7.4.2.2
   ATP [cytosol] + H2O [cytosol] + L-Phenylalanine [extracellular space] -> ADP [cytosol] + H+ [cytosol] + L-Phenylalanine [cytosol] + Phosphate [cytosol]
   Genes: LKBDOH_03537 or LKBDOH_04118

8. Raffinose transport via ABC system (import), EC 3.6.3.18
   ATP [cytosol] + H2O [cytosol] + Raffinose [extracellular space] -> ADP [cytosol] + H+ [cytosol] + Phosphate [cytosol] + Raffinose [cytosol]
   Genes: LKBDOH_02808

9. L-serine transport via ABC system, EC 3.6.3.21
   ATP [cytosol] + H2O [cytosol] + L-Serine [extracellular space] -> ADP [cytosol] + H+ [cytosol] + Phosphate [cytosol] + L-Serine [cytosol]
   Genes: LKBDOH_03537 or LKBDOH_04118

10. L-threonine transport via ABC system, EC 3.6.3.21
   ATP [cytosol] + H2O [cytosol] + L-Threonine [extracellular space] -> ADP [cytosol] + H+ [cytosol] + Phosphate [cytosol] + L-Threonine [cytosol]
   Genes: LKBDOH_02709 or LKBDOH_03537 or LKBDOH_04118

11. TRPabc, EC 3.6.3.22, 7.4.2.2
   ATP [cytosol] + H2O [cytosol] + L-Tryptophan [extracellular space] -> ADP [cytosol] + H+ [cytosol] + Phosphate [cytosol] + L-Tryptophan [cytosol]
   Genes: LKBDOH_03537 or LKBDOH_04118

12. TYRabc, EC 3.6.3.21, 7.4.2.13
   ATP [cytosol] + H2O [cytosol] + L-Tyrosine [extracellular space] -> ADP [cytosol] + H+ [cytosol] + Phosphate [cytosol] + L-Tyrosine [cytosol]
   Genes: LKBDOH_03537 or LKBDOH_04118

Genes: LKBDOH_01337, LKBDOH_03537, LKBDOH_04118, LKBDOH_00574, LKBDOH_00575, LKBDOH_00576, LKBDOH_03591, LKBDOH_04202, LKBDOH_04203, LKBDOH_04204, LKBDOH_02808, LKBDOH_02709

Subsystem: ATP-driven transport